One subsystem of AGORA2 Salmonella enterica subsp enterica serovar Enteritidis str CDC 2010K 1441, a genome-scale metabolic model of Salmonella enterica subsp enterica serovar Enteritidis str CDC 2010K 1441, version 2.01: 12 reactions and 8 genes.

reaction | equation | compartment | EC | gene rule | PMID
Cytosine Deaminase | cytosine + H2O + H+ => Ammonium + uracil | cytosol | 3.5.4.1 | SEEE1441_RS27240 | -
Pyrimidine-Nucleoside Phosphorylase (Uracil) | phosphate + Uridine <=> alpha-D-Ribose 1-phosphate + uracil | cytosol | 2.4.2.2, 2.4.2.3 | SEEE1441_RS24850 | -
DUTP Diphosphatase | dUTP + H2O => dUMP + H+ + Diphosphate | cytosol | 3.6.1.-, 3.6.1.23, 3.6.1.9 | SEEE1441_RS26370 | -
5-Nucleotidase (dUMP) | dUMP + H2O => Deoxyuridine + phosphate | cytosol | 3.1.3.5, 3.1.3.89 | (SEEE1441_RS39115 or SEEE1441_RS34075) or SEEE1441_RS37085 | -
5-Methylcytosine aminohydrolase | 5-Methylcytosine + H2O + H+ => Ammonium + Thymine | cytosol | 3.5.4.1 | SEEE1441_RS27240 | -
Thymidine Phosphorylase | phosphate + Thymidine <=> 2-Deoxy-D-ribose 1-phosphate + Thymine | cytosol | 2.4.2.2, 2.4.2.4 | SEEE1441_RS38815 | -
5-Nucleotidase (UMP) | H2O + UMP => phosphate + Uridine | cytosol | 3.1.3.5 | SEEE1441_RS34075 or SEEE1441_RS39115 | -
5-Nucleotidase (dCMP) | dCMP + H2O => Deoxycytidine + phosphate | cytosol | 3.1.3.5, 3.1.3.89 | SEEE1441_RS34075 or SEEE1441_RS39115 | -
Deoxycytidine Deaminase | Deoxycytidine + H2O + H+ => Deoxyuridine + Ammonium | cytosol | 3.5.4.5 | SEEE1441_RS28625 | -
5-Nucleotidase (CMP) | CMP + H2O => Cytidine + phosphate | cytosol | 3.1.3.5, 3.1.3.91 | SEEE1441_RS39115 or SEEE1441_RS34075 | -
Cytidine Deaminase | Cytidine + H2O + H+ => Ammonium + Uridine | cytosol | 3.5.4.5 | SEEE1441_RS28625 | -
5-Nucleotidase (dTMP) | dTMP + H2O => phosphate + Thymidine | cytosol | 3.1.3.35, 3.1.3.5, 3.1.3.89 | SEEE1441_RS39115 or SEEE1441_RS34075 | -

Genes: SEEE1441_RS27240, SEEE1441_RS28625, SEEE1441_RS26370, SEEE1441_RS39115, SEEE1441_RS34075, SEEE1441_RS37085, SEEE1441_RS24850, SEEE1441_RS38815

Subsystem: Pyrimidine catabolism